One subsystem of EMBL GEMs Enterobacter cloacae subsp cloacae ATCC 13047, a genome-scale metabolic model of Enterobacter cloacae subsp cloacae ATCC 13047: 14 reactions and 13 genes.
The model file names no subsystems; reactions are grouped by the subsystem or pathway that their identifiers have in BiGG, VMH, KEGG or MetaCyc, so a group may be only a fragment of its pathway.

reaction | equation | compartment | EC | gene rule | PMID
Phosphoribosylpyrophosphate synthetase | ATP + Alpha-D-Ribose 5-phosphate <=> AMP + H+ + 5-Phospho-alpha-D-ribose 1-diphosphate | cytosol | 2.7.6.1 | YP_003612101.1 | -
ATP phosphoribosyltransferase | ATP + 5-Phospho-alpha-D-ribose 1-diphosphate => Diphosphate + 1-(5-Phosphoribosyl)-ATP | cytosol | 2.4.2.17 | YP_003613822.1 | -
Phosphoribosyl-ATP pyrophosphatase | H2O + 1-(5-Phosphoribosyl)-ATP => H+ + Diphosphate + 1-(5-Phosphoribosyl)-AMP | cytosol | 3.6.1.31 | YP_003613829.1 | -
Phosphoribosyl-AMP cyclohydrolase | H2O + 1-(5-Phosphoribosyl)-AMP => 1-(5-Phosphoribosyl)-5-[(5-phosphoribosylamino)methylideneamino]imidazole-4-carboxamide | cytosol | 3.5.4.19 | YP_003613829.1 | -
1-(5-phosphoribosyl)-5-[(5-phosphoribosylamino)methylideneamino)imidazole-4-carboxamide isomerase | 1-(5-Phosphoribosyl)-5-[(5-phosphoribosylamino)methylideneamino]imidazole-4-carboxamide <=> 5-[(5-phospho-1-deoxyribulos-1-ylamino)methylideneamino]-1-(5-phosphoribosyl)imidazole-4-carboxamide | cytosol | 5.3.1.16 | YP_003613827.1 | -
Imidazole-glycerol-3-phosphate synthase | L-Glutamine + 5-[(5-phospho-1-deoxyribulos-1-ylamino)methylideneamino]-1-(5-phosphoribosyl)imidazole-4-carboxamide => 5-Amino-1-(5-Phospho-D-ribosyl)imidazole-4-carboxamide + D-erythro-1-(Imidazol-4-yl)glycerol 3-phosphate + L-Glutamate + H+ | cytosol | 4.1.3.- | YP_003613826.1 and YP_003613828.1 | -
Imidazoleglycerol-phosphate dehydratase | D-erythro-1-(Imidazol-4-yl)glycerol 3-phosphate => H2O + 3-(Imidazol-4-yl)-2-oxopropyl phosphate | cytosol | 4.2.1.19 | YP_003613825.1 | -
Histidinol-phosphate transaminase | L-Glutamate + 3-(Imidazol-4-yl)-2-oxopropyl phosphate => 2-Oxoglutarate + L-Histidinol phosphate | cytosol | 2.6.1.9 | YP_003613824.1 | -
Histidinol-phosphatase | H2O + L-Histidinol phosphate => L-Histidinol + Phosphate | cytosol | 3.1.3.15 | YP_003613825.1 | -
Histidinol dehydrogenase | H2O + L-Histidinol + 2 Nicotinamide adenine dinucleotide => 3 H+ + L-Histidine + 2 Nicotinamide adenine dinucleotide - reduced | cytosol | 1.1.1.23 | YP_003613823.1 | -
Histidase r | L-Histidine => Ammonium + Urocanate | cytosol | 4.3.1.3 | YP_003613449.1 | -
Urocanase | H2O + Urocanate => 4-Imidazolone-5-propanoate | cytosol | 4.2.1.49 | YP_003613450.1 | -
Imidazolonepropionase | H2O + 4-Imidazolone-5-propanoate => H+ + N-Formimidoyl-L-glutamate | cytosol | 3.5.2.7 | YP_003613453.1 | -
Formimidoylglutamase | H+ + H2O + N-Formimidoyl-L-glutamate => L-Glutamate + Formamide | cytosol | 3.5.3.8 | YP_003613452.1 | -

Subsystem: Histidine metabolism